RNA degradation - Xanthomonas citri pv. citri mf20
KEGG pathway xcf03018
Organism: Xanthomonas citri pv. citri mf20 (Prokaryotes > Bacteria > other Gammaproteobacteria > Xanthomonas)
Genes are placed on KEGG's reference pathway by orthology. The organism may not use every step.
Class: Genetic Information Processing > Folding, sorting and degradation

## Genes
- J172_00605: NTP pyrophosphohydrolase including oxidative damage repair enzymes [K08311; EC 3.6.1.-]
- J172_02262: RNAse E [K08300; EC 3.1.26.12]
- J172_03997: Superfamily II DNA and RNA helicase [K03732; EC 5.6.2.7]
- J172_01864: enolase [K01689; EC 4.2.1.11]
- J172_02854: polyribonucleotide nucleotidyltransferase [K00962; EC 2.7.7.8]
- J172_03786: Superfamily II DNA and RNA helicase [K11927; EC 5.6.2.7]
- J172_01709: RNAse R [K12573; EC 3.1.13.1]
- J172_02986: ATP-dependent RNA helicase CsdA [K05592; EC 5.6.2.7]
- J172_03297: ATP-dependent DNA helicase RecQ [K03654; EC 5.6.2.4]
- J172_03999: transcription termination factor Rho [K03628]
- J172_01663: chaperone protein DnaK [K04043]
- J172_00655: chaperonin GroL [K04077; EC 5.6.1.7]
- J172_01881: RNA-binding protein Hfq [K03666]
- J172_01158: polyphosphate kinase 1 [K00937; EC 2.7.4.1]
- J172_01058: transcriptional regulator [K22468; EC 2.7.4.34]
- J172_01931: poly(A) polymerase [K00970; EC 2.7.7.19]
